AGORA2 Sutterella wadsworthensis 2 1 59BFAA: Purine catabolism
Organism: Sutterella wadsworthensis 2 1 59BFAA
10 reactions and 8 genes.

- 5-amino-1-(5-phospho-D-ribosyl)imidazole-4-carboxylate + H+ -> 5-amino-1-(5-phospho-D-ribosyl)imidazole + CO2 in the cytosol. 5aizc decarboxylase (EC 4.1.1.21), encoded by (HMPREF9465_RS11710 and HMPREF9465_RS11705) or HMPREF9465_RS11705 or HMPREF9465_RS11710.
- 5-Hydroxyisourate + H2O <-> 5-Hydroxy-2-oxo-4-ureido-2,5-dihydro-1H-imidazole-5-carboxylate + H+ in the cytosol. 5-Hydroxyisourate amidohydrolase, encoded by HMPREF9465_RS00105.
- Adenosine + H2O -> Adenine + D-ribose in the cytosol. adenosine hydrolase (EC 3.2.2.8), encoded by HMPREF9465_RS06015.
- 2-deoxyadenosine + phosphate <-> 2-Deoxy-D-ribose 1-phosphate + Adenine in the cytosol. Purine-Nucleoside Phosphorylase (Deoxyadenosine) (EC 2.4.2.1), encoded by HMPREF9465_RS02930.
- Deoxyguanosine + phosphate <-> 2-Deoxy-D-ribose 1-phosphate + Guanine in the cytosol. Purine-Nucleoside Phosphorylase (Deoxyguanosine) (EC 2.4.2.1, 2.4.2.4), encoded by HMPREF9465_RS02930.
- Deoxyinosine + phosphate <-> 2-Deoxy-D-ribose 1-phosphate + Hypoxanthine in the cytosol. Purine-Nucleoside Phosphorylase (Deoxyinosine) (EC 2.4.2.1, 2.4.2.4), encoded by HMPREF9465_RS02930.
- Inosine + phosphate <-> Hypoxanthine + alpha-D-Ribose 1-phosphate in the cytosol. Purine-Nucleoside Phosphorylase (Inosine) (EC 2.4.2.1, 2.4.2.15), encoded by HMPREF9465_RS02930.
- Guanosine + phosphate <-> Guanine + alpha-D-Ribose 1-phosphate in the cytosol. Purine-Nucleoside Phosphorylase (Guanosine) (EC 2.4.2.1, 2.4.2.15), encoded by HMPREF9465_RS02930.
- H2O + IMP -> Inosine + phosphate in the cytosol. 5-Nucleotidase (IMP) (EC 3.1.3.5, 3.1.3.99), encoded by WP_005434130.1 or HMPREF9465_RS03400.
- Diphosphate + Xanthosine 5-phosphate <-> 5-Phospho-alpha-D-ribose 1-diphosphate + Xanthine in the cytosol. Xanthine phosphoribosyltransferase, reversible (EC 2.4.2.22, 2.4.2.8), encoded by HMPREF9465_RS01805.

Genes: HMPREF9465_RS11710, HMPREF9465_RS11705, HMPREF9465_RS00105, HMPREF9465_RS06015, WP_005434130.1, HMPREF9465_RS03400, HMPREF9465_RS02930, HMPREF9465_RS01805